One subsystem of EMBL GEMs Corynebacterium ihumii GD7, a genome-scale metabolic model of Corynebacterium ihumii GD7: 61 reactions and 41 genes.
The model file names no subsystems; reactions are grouped by the subsystem or pathway that their identifiers have in BiGG, VMH, KEGG or MetaCyc, so a group may be only a fragment of its pathway.

1. 2 Phosphoglycolate transport inout via proton symport
   H+ [extracellular space] + 2-Phosphoglycolate [extracellular space] <-> 2-Phosphoglycolate [cytosol] + H+ [cytosol]

2. ACYSBMNt
   Acetyl-cystine-bimane [cytosol] <-> Acetyl-cystine-bimane [extracellular space]

3. Agmatine/putrescine antiporter (periplasm)
   Putrescine [cytosol] + Agmatine [periplasm] <-> Agmatine [cytosol] + Putrescine [periplasm]
   Genes: WP_081634456.1

4. Beta Alanine transport in via proton symport
   Beta-Alanine [extracellular space] + H+ [extracellular space] -> Beta-Alanine [cytosol] + H+ [cytosol]
   Genes: WP_034999702.1

5. BMNt
   Bimane [cytosol] <-> Bimane [extracellular space]

6. R R  butanediol transport
   R R 2 3 Butanediol [cytosol] <-> R R 2 3 Butanediol [extracellular space]

7. Cadmium transport out via ABC system, EC 3.6.3.46
   ATP [cytosol] + Cadmium [cytosol] + H2O [cytosol] -> ADP [cytosol] + H+ [cytosol] + Phosphate [cytosol] + Cadmium [extracellular space]
   Genes: WP_034997409.1

8. Cadminum transport out via antiport
   Cadmium [cytosol] + H+ [extracellular space] + Potassium [extracellular space] -> H+ [cytosol] + Potassium [cytosol] + Cadmium [extracellular space]
   Genes: WP_034999870.1

9. Citrate transport in via Mn complex
   Citrate [extracellular space] + H+ [extracellular space] + Mn2+ [extracellular space] -> Citrate [cytosol] + H+ [cytosol] + Mn2+ [cytosol]

10. Citrate transport in via Ca complex
   Calcium [extracellular space] + Citrate [extracellular space] + H+ [extracellular space] -> Calcium [cytosol] + Citrate [cytosol] + H+ [cytosol]

11. Citrate transport in via Zn complex
   Citrate [extracellular space] + H+ [extracellular space] + Zinc [extracellular space] -> Citrate [cytosol] + H+ [cytosol] + Zinc [cytosol]

12. Chloride transport via proton antiport (2:1) (periplasm)
   H+ [cytosol] + 2 Chloride [extracellular space] <-> 2 Chloride [cytosol] + H+ [extracellular space]

13. CMP transport inout via proton symport
   CMP [extracellular space] + H+ [extracellular space] <-> CMP [cytosol] + H+ [cytosol]

14. Cys Gly transport in via symport
   Cys-Gly [extracellular space] + H+ [extracellular space] -> Cys-Gly [cytosol] + H+ [cytosol]

15. D-alanine transport via proton symport
   D-Alanine [extracellular space] + H+ [extracellular space] <-> D-Alanine [cytosol] + H+ [cytosol]
   Genes: WP_034998040.1 or WP_034998630.1

16. D-serine transport via proton symport
   H+ [extracellular space] + D-Serine [extracellular space] <-> H+ [cytosol] + D-Serine [cytosol]
   Genes: WP_034998040.1

17. Iron (II) transport via ABC system
   ATP [cytosol] + H2O [cytosol] + Fe2+ [extracellular space] -> ADP [cytosol] + Fe2+ [cytosol] + H+ [cytosol] + Phosphate [cytosol]
   Genes: WP_034998212.1 or WP_034998980.1

18. Iron (III) transport via ABC system, EC 3.6.3.30
   ATP [cytosol] + H2O [cytosol] + Fe3+ [extracellular space] -> ADP [cytosol] + Fe3+ [cytosol] + H+ [cytosol] + Phosphate [cytosol]
   Genes: WP_034998980.1

19. Folate transport via proton simport
   H+ [extracellular space] + Folate [extracellular space] <-> H+ [cytosol] + Folate [cytosol]

20. D-glucuronate transport via proton symport, reversible
   D-Glucuronate [extracellular space] + H+ [extracellular space] <-> D-Glucuronate [cytosol] + H+ [cytosol]

21. L-glutamate transport via ABC system, EC 3.6.3.21
   ATP [cytosol] + H2O [cytosol] + L-Glutamate [extracellular space] -> ADP [cytosol] + L-Glutamate [cytosol] + H+ [cytosol] + Phosphate [cytosol]
   Genes: WP_034999895.1 and WP_051106483.1

22. L glutamate transport via proton symport  reversible
   L-Glutamate [extracellular space] + H+ [extracellular space] <-> L-Glutamate [cytosol] + H+ [cytosol]
   Genes: WP_034996801.1

23. Na+/glutamate symport
   L-Glutamate [extracellular space] + Sodium [extracellular space] -> L-Glutamate [cytosol] + Sodium [cytosol]
   Genes: WP_034996801.1

24. Glycine betaine transport via proton symport, reversible
   Glycine betaine [extracellular space] + H+ [extracellular space] <-> Glycine betaine [cytosol] + H+ [cytosol]
   Genes: WP_034999505.1 or WP_081634369.1

25. Sn-Glycerol 3-phosphate transport via ABC system, EC 3.6.3.20
   ATP [cytosol] + H2O [cytosol] + Glycerol 3-phosphate [extracellular space] -> ADP [cytosol] + Glycerol 3-phosphate [cytosol] + H+ [cytosol] + Phosphate [cytosol]
   Genes: WP_035000261.1 and WP_035000264.1 and WP_051106534.1 and WP_051106535.1

26. Hexadecanoate transport via proton symport
   H+ [periplasm] + Hexadecanoate (n-C16:0) [periplasm] -> H+ [cytosol] + Hexadecanoate (n-C16:0) [cytosol]
   Genes: WP_034998432.1

27. Mercury transport
   Hg2+ [extracellular space] <-> Hg2+ [cytosol]
   Genes: WP_034996513.1

28. L histidine reversible transport via proton symport
   H+ [extracellular space] + L-Histidine [extracellular space] <-> H+ [cytosol] + L-Histidine [cytosol]
   Genes: WP_081634456.1

29. L isoleucine reversible transport via proton symport
   H+ [extracellular space] + L-Isoleucine [extracellular space] <-> H+ [cytosol] + L-Isoleucine [cytosol]
   Genes: WP_034998284.1

30. Inosine transport in via proton symport
   H+ [extracellular space] + Inosine [extracellular space] -> H+ [cytosol] + Inosine [cytosol]

31. L leucine reversible transport via proton symport
   H+ [extracellular space] + L-Leucine [extracellular space] <-> H+ [cytosol] + L-Leucine [cytosol]
   Genes: WP_034998284.1

32. L-leucine transport in via sodium symport
   L-Leucine [periplasm] + Sodium [periplasm] <-> L-Leucine [cytosol] + Sodium [cytosol]
   Genes: WP_034998284.1

33. L LACt3
   L-Lactate [cytosol] + H+ [extracellular space] -> H+ [cytosol] + L-Lactate [extracellular space]
   Genes: WP_051106180.1

34. MALTHPabc
   ATP [cytosol] + H2O [cytosol] + Maltoheptaose [extracellular space] -> ADP [cytosol] + H+ [cytosol] + Maltoheptaose [cytosol] + Phosphate [cytosol]

35. L-methionine transport via ABC system
   ATP [cytosol] + H2O [cytosol] + L-Methionine [extracellular space] -> ADP [cytosol] + H+ [cytosol] + L-Methionine [cytosol] + Phosphate [cytosol]
   Genes: WP_034997367.1 and WP_034997369.1 and WP_034997372.1

36. Magnesium transport in/out via permease (no H+)
   Magnesium [extracellular space] -> Magnesium [cytosol]
   Genes: WP_034999043.1

37. Nitrite transport in via proton symport, reversible
   H+ [extracellular space] + Nitrite [extracellular space] <-> H+ [cytosol] + Nitrite [cytosol]
   Genes: WP_081634359.1

38. O-antigen unit (O5) translocase
   H+ [periplasm] + Undecaprenyl diphosphate galactose-rhamnose-mannose-abequose-acetyl [cytosol] -> H+ [cytosol] + Undecaprenyl diphosphate galactose-rhamnose-mannose-abequose-acetyl [periplasm]

39. O-antigen unit (O5) translocase
   Undecaprenyl diphosphate galactose-rhamnose-mannose-abequose-acetyl [periplasm] -> Undecaprenyl diphosphate galactose-rhamnose-mannose-abequose-acetyl [extracellular space]

40. Octadecenoate transport via proton symport
   H+ [periplasm] + Octadecenoate (n-C18:1) [periplasm] -> H+ [cytosol] + Octadecenoate (n-C18:1) [cytosol]

41. Pdima translocase
   Phthiocerol dimycocerosate A (Mtb) [cytosol] -> Phthiocerol dimycocerosate A (Mtb) [extracellular space]

42. L phenylalanine reversible transport via proton symport
   H+ [extracellular space] + L-Phenylalanine [extracellular space] <-> H+ [cytosol] + L-Phenylalanine [cytosol]
   Genes: WP_081634456.1

43. Phosphate transport via ABC system, EC 3.6.3.27
   ATP [cytosol] + H2O [cytosol] + Phosphate [extracellular space] -> ADP [cytosol] + H+ [cytosol] + 2 Phosphate [cytosol]
   Genes: WP_035000033.1

44. Phosphate transport in/out via three Na+ symporter
   3 Sodium [extracellular space] + Phosphate [extracellular space] -> 3 Sodium [cytosol] + Phosphate [cytosol]
   Genes: WP_051106526.1

45. L serine reversible transport via proton symport
   H+ [extracellular space] + L-Serine [extracellular space] <-> H+ [cytosol] + L-Serine [cytosol]
   Genes: WP_074431949.1

46. SKMt2
   H+ [extracellular space] + Shikimate [extracellular space] <-> H+ [cytosol] + Shikimate [cytosol]
   Genes: WP_081634391.1

47. Sulfate transport in via proton symport
   H+ [extracellular space] + Sulfate [extracellular space] -> H+ [cytosol] + Sulfate [cytosol]
   Genes: WP_051106532.1

48. Spermidine transport via ABC system, EC 3.6.3.31
   ATP [cytosol] + H2O [cytosol] + Spermidine [extracellular space] -> ADP [cytosol] + H+ [cytosol] + Phosphate [cytosol] + Spermidine [cytosol]

49. Sulfur diffusion
   Sulfur [extracellular space] <-> Sulfur [cytosol]
   Genes: none (spontaneous)

50. Succinate efflux via proton symport
   H+ [cytosol] + Succinate [cytosol] -> H+ [extracellular space] + Succinate [extracellular space]
   Genes: WP_034996569.1

51. Tartrate/succinate antiporter
   Succinate [cytosol] + L-tartrate [extracellular space] <-> L-tartrate [cytosol] + Succinate [extracellular space]
   Genes: WP_081634455.1

52. Taurine transport via ABC system, EC 3.6.3.36
   ATP [cytosol] + H2O [cytosol] + Taurine [extracellular space] -> ADP [cytosol] + H+ [cytosol] + Phosphate [cytosol] + Taurine [cytosol]

53. L threonine reversible transport via proton symport
   H+ [extracellular space] + L-Threonine [extracellular space] <-> H+ [cytosol] + L-Threonine [cytosol]
   Genes: WP_051106509.1

54. L tryptophan reversible transport via proton symport
   H+ [extracellular space] + L-Tryptophan [extracellular space] <-> H+ [cytosol] + L-Tryptophan [cytosol]
   Genes: WP_081634456.1

55. L tyrosine reversible transport via proton symport
   H+ [extracellular space] + L-Tyrosine [extracellular space] <-> H+ [cytosol] + L-Tyrosine [cytosol]
   Genes: WP_081634456.1

56. Uracil transport in via proton symport
   H+ [extracellular space] + Uracil [extracellular space] -> H+ [cytosol] + Uracil [cytosol]
   Genes: WP_034998757.1

57. L valine reversible transport via proton symport
   H+ [extracellular space] + L-Valine [extracellular space] <-> H+ [cytosol] + L-Valine [cytosol]
   Genes: WP_034998284.1

58. Cobalt transport via ABC system
   ATP [cytosol] + H2O [cytosol] + Co2+ [extracellular space] -> ADP [cytosol] + Co2+ [cytosol] + H+ [cytosol] + Phosphate [cytosol]
   Genes: WP_034998733.1 and WP_034999679.1 and WP_051106470.1

59. Cobalt (Co+2) transport via diffusion (extracellular to cytoplasm)
   Co2+ [cytosol] <-> Co2+ [extracellular space]
   Genes: WP_034999043.1

60. Copper transport via ABC system, EC 3.6.3.4
   ATP [cytosol] + H2O [cytosol] + Cu2+ [extracellular space] -> ADP [cytosol] + Cu2+ [cytosol] + H+ [cytosol] + Phosphate [cytosol]
   Genes: WP_034997581.1

61. Copper export via ATPase, EC 3.6.3.4
   ATP [cytosol] + Cu2+ [cytosol] + H2O [cytosol] -> ADP [cytosol] + H+ [cytosol] + Phosphate [cytosol] + Cu2+ [extracellular space]
   Genes: WP_034996516.1 or WP_034997581.1 or WP_074432047.1

Subsystem: Transport